4 hydroxyphenylacetate catabolism in an organism or community that the file does not name
Subsystem of iHQW-TK (6) (AlCenme1/SM-GSMM-H.walsbyi), a genome-scale metabolic model of an organism or community that the file does not name. It holds 7 reactions and 1 gene.
The model file names no subsystems; reactions are grouped by the subsystem or pathway that their identifiers have in BiGG, VMH, KEGG or MetaCyc, so a group may be only a fragment of its pathway.

- 4 Hydroxyphenylacetic acid C8H8O3 + FADH2 + O2 -> 3-4-Dihydroxyphenylacetate + FAD + H2O in the cytosol. 4 hydroxyphenylacetate 3 monooxygenase FADH2 (EC 1.14.14.9), no gene assigned. Rhea 30595, 30596; MetaNetX MNXR137946.
- 3-4-Dihydroxyphenylacetate + O2 -> 2-Hydroxy-5-carboxymethylmuconate-Semialdehyde + H+ in the cytosol. 3 4 dihydroxyphenylacetate 2 3 dioxygenase (EC 1.13.11.15), no gene assigned. Rhea 15633, 15634; KEGG R03303; MetaNetX MNXR94835.
- 2-Hydroxy-5-carboxymethylmuconate-Semialdehyde + H2O + NAD+ -> 5-Carboxymethyl-2-hydroxymuconate + 2 H+ + NADH in the cytosol. 4 carboxy 2 hydroxymuconate 6 semialdehyde dehydrogenase (EC 1.1.1.312, 1.2.1.60), no gene assigned. Rhea 15681, 15682; KEGG R04418; MetaNetX MNXR94997.
- 5-Carboxymethyl-2-hydroxymuconate -> 5-Carboxy-2-oxohept-3-enedioate in the cytosol. 5 carboxymethyl 2 hydroxymuconate delta isomerase (EC 5.3.3.10), no gene assigned. KEGG R04379; MetaNetX MNXR142618.
- 5-Carboxy-2-oxohept-3-enedioate + H+ -> 2-Hydroxyhepta-2-4-dienedioate + CO2 in the cytosol. 5 carboxy 2 oxohept 3 enedioate decarboxylation, encoded by WP_011572562.1. MetaNetX MNXR142617.
- 2-Hydroxyhepta-2-4-dienedioate + H2O -> 4-Hydroxy-2-ketopimelate in the cytosol. 2hh24dd hydratase, no gene assigned. MetaNetX MNXR94799.
- 4-Hydroxy-2-ketopimelate -> Pyruvate + Succinic semialdehyde in the cytosol. 4h2kpi Lyase (EC 4.1.2.52), no gene assigned. Rhea 25788, 25789; KEGG R01645; MetaNetX MNXR95000.